One subsystem of AGORA2 Pseudomonas putida BIRD 1, a genome-scale metabolic model of Pseudomonas putida BIRD 1, version 2.01: 6 reactions and 7 genes.
Reactions are grouped by the subsystem they have in other AGORA2 strains.

- D-Fructose 1-phosphate <=> Dihydroxyacetone phosphate + D-Glyceraldehyde in the cytoplasm. D-Fructose 1-Phosphate D-Glyceraldehyde-3-Phosphate-Lyase (EC 4.1.2.13), encoded by PPUBIRD1_RS23995.
- ATP + D-Fructose => ADP + D-Fructose 6-phosphate + proton in the cytoplasm. Hexokinase (D-Fructose:ATP) (EC 2.7.1.1, 2.7.1.4), encoded by PPUBIRD1_RS12530.
- D-Mannose 6-phosphate <=> D-Fructose 6-phosphate in the cytoplasm. Mannose-6-Phosphate Isomerase (EC 5.3.1.8), encoded by PPUBIRD1_RS11315 or PPUBIRD1_RS21635 or PPUBIRD1_RS23520.
- GDP + proton + D-Mannose 1-phosphate => GDP-alpha-D-mannose(2-) + hydrogenphosphate in the cytoplasm. Mannose-1-Phosphate Guanylyltransferase (GDP) (EC 2.7.7.22), encoded by PPUBIRD1_RS21635.
- GDP-alpha-D-mannose(2-) + Water + 2 Nicotinamide adenine dinucleotide <=> GDP-D-mannuronate + 3 proton + 2 Nicotinamide adenine dinucleotide - reduced in the cytoplasm. GDP-D-mannose:NAD+ 6-oxidoreductase (EC 1.1.1.132), encoded by PPUBIRD1_RS21580.
- D-Mannose 1-phosphate <=> D-Mannose 6-phosphate in the cytoplasm. Phosphomannomutase (EC 5.4.2.8), encoded by PPUBIRD1_RS25630.

Subsystem: Fructose and mannose metabolism